One subsystem of 777.26 (emmamglass/PATHGENN), a genome-scale metabolic model of Coxiella burnetii: 5 reactions and 6 genes.
The model file names no subsystems; reactions are grouped by the subsystem or pathway that their identifiers have in BiGG, VMH, KEGG or MetaCyc, so a group may be only a fragment of its pathway.
The model names genes by KEGG entries, such as cbc:CbuK_0564. These are probably homologs, not this organism's own genes.

- S-Citramalate + Succinyl-CoA <=> Succinate + L-Citramalyl-CoA in the cytosol. Succinyl-CoA:citramalate CoA-transferase (EC 2.8.3.7), encoded by llg:44548918_02119.
- Itaconate + Succinyl-CoA <=> Succinate + Itaconyl-CoA in the cytosol. Succinyl-CoA:citramalate CoA-transferase (EC 2.8.3.20, 2.8.3.7), encoded by llg:44548918_02119.
- L-Citramalyl-CoA <=> Itaconyl-CoA + H2O in the cytosol. (3S)-Citramalyl-Coa Hydro-Lyase (Itaconyl-Coa-Forming) (EC 4.2.1.56), encoded by cbc:CbuK_0564 or cbu:CBU_0373.
- ATP + CoA + Itaconate <=> ADP + Phosphate + Itaconyl-CoA in the cytosol. Itaconate--CoA ligase (ADP-forming) (EC 6.2.1.5), encoded by cbu:CBU_1397 or cbs:COXBURSA331_A1556.
- L-Citramalyl-CoA <=> Pyruvate + Acetyl-CoA in the cytosol. (3S)-Citramalyl-Coa Pyruvate-Lyase (Acetyl-Coa-Forming) (EC 4.1.3.24, 4.1.3.25), encoded by cbc:CbuK_0565.

Genes: cbc:CbuK_0564, cbu:CBU_0373, llg:44548918_02119, cbc:CbuK_0565, cbu:CBU_1397, cbs:COXBURSA331_A1556

Subsystem: C5-Branched dibasic acid metabolism